A KEGG organism pathway
Organism: Shewanella sp. W3-18-1 (Prokaryotes > Bacteria > other Gammaproteobacteria > Shewanella)
Genes are placed on KEGG's reference pathway by orthology. The organism may not use every step.

Reaction sequence 1 (genes listed for only part of it)
1. D-Glucose 1-phosphate => UDP-glucose. UTP + D-Glucose 1-phosphate <=> Diphosphate + UDP-glucose (R00289, EC 2.7.7.9). Catalysed by UTP--glucose-1-phosphate uridylyltransferase: Sputw3181_2716.
2. UDP-glucose => Amylose. Reaction R00292. No gene is listed for this step.
3. From the substrate of step 1: D-Glucose 1-phosphate => ADP-glucose. ATP + D-Glucose 1-phosphate <=> Diphosphate + ADP-glucose (R00948, EC 2.7.7.27). Catalysed by glucose-1-phosphate adenylyltransferase: Sputw3181_2853.
4. ADP-glucose => Amylose. ADP-glucose + Amylose <=> ADP + Amylose (R02421, EC 2.4.1.21). Catalysed by starch synthase: Sputw3181_2852.
5. Amylose <=> Starch (R02110, EC 2.4.1.18). Catalysed by 1,4-alpha-glucan branching enzyme: Sputw3181_2856.

Reaction sequence 2
1. Starch => D-Glucose 1-phosphate. Starch + Orthophosphate <=> Amylose + D-Glucose 1-phosphate (R02111, EC 2.4.1.1). Catalysed by glycogen phosphorylase: Sputw3181_2854; 4-alpha-glucanotransferase: Sputw3181_2857.
2. D-Glucose 1-phosphate <=> D-Glucose 6-phosphate (R08639, EC 5.4.2.2). Catalysed by phosphoglucomutase: Sputw3181_2126.

Further reactions
- Starch => Maltodextrin. Starch + n H2O <=> (n+1) Maltodextrin (R11261, EC 3.2.1.68). Catalysed by isoamylase: Sputw3181_2855.
- D-Glucose 6-phosphate <=> D-Fructose 6-phosphate (R00771, EC 5.3.1.9). Catalysed by glucose-6-phosphate isomerase: Sputw3181_3117.
- alpha,alpha-Trehalose => alpha,alpha'-Trehalose 6-phosphate. alpha,alpha-Trehalose + Protein N(pi)-phospho-L-histidine <=> alpha,alpha'-Trehalose 6-phosphate + Protein histidine (R02780, EC 2.7.1.201). Catalysed by sugar PTS system EIIA component: Sputw3181_1892.
- Maltose => Maltose 6'-phosphate. Protein N(pi)-phospho-L-histidine + Maltose <=> Protein histidine + Maltose 6'-phosphate (R04111, EC 2.7.1.208). Catalysed by sugar PTS system EIIA component: Sputw3181_1892.
- Maltose => D-Glucose + Amylose. Amylose + n D-Glucose <=> n Maltose (R05196, EC 2.4.1.25). Catalysed by 4-alpha-glucanotransferase: Sputw3181_2857.
- D-Fructose => D-Fructose 6-phosphate. ATP + D-Fructose <=> ADP + D-Fructose 6-phosphate (R00760, EC 2.7.1.4). Catalysed by fructokinase: Sputw3181_2732.

Name of this pathway: Starch and sucrose metabolism - Shewanella sp. W3-18-1
KEGG pathway shw00500
Class: Metabolism > Carbohydrate metabolism

Modules complete in this genome
- Glycogen biosynthesis, glucose-1P => glycogen/starch (M00854)
